C5-Branched dibasic acid metabolism in an organism or community that the file does not name
Subsystem of Model Exported from COBRA Toolbox (emilpaulitz/PCM), a genome-scale metabolic model of an organism or community that the file does not name. It holds 4 reactions and 3 genes.

- NADH + CO2, carbon dioxide + 2 H+, proton + 2-Oxobutanoate ⇌ NAD+ + D-erythro-3-Methylmalate in the chloroplast. (2R,3S)-3-methylmalate:NAD+ oxidoreductase (EC 1.1.1.85), encoded by At1g31180 or At1g80560 or At5g14200.
- (R)-2-Methylmalate → H2O, water + 2-Methylmaleate in the chloroplast. (R)-2-methylmalate hydro-lyase (2-methylmaleate-forming) (EC 4.2.1.35), no gene assigned. Evidence and GPR from Uniprot or BRENDA
- H2O, water + 2-Methylmaleate → D-erythro-3-Methylmalate in the chloroplast. 2-methylmaleate hydratase; (EC 4.2.1.35), no gene assigned. Evidence and GPR from Uniprot or BRENDA
- H2O, water + Pyruvate + [FA0705] CoA 2:0 [Acetyl coenzyme A] + H+, proton → CoA + (R)-2-Methylmalate in the chloroplast. rxn05109 (EC 2.3.3.21), no gene assigned. Evidence and GPR from Uniprot or BRENDA